L-rhamnose degradation II in Stanieria cyanosphaera
Subsystem of Stanieria-Cyanosphaera (paromita98/RECONSTRUCTION-OF-GENOME-SCALE-METABOLIC-MODEL), a genome-scale metabolic model of Stanieria cyanosphaera. It holds 7 reactions and 1 gene.

- H2O + NAD + 2-Oxopropanal -> 2 H+ + Pyruvate + NADH in the cytosol. Pyruvaldehyde:NAD+ oxidoreductase (EC 1.2.1.22), encoded by NC_019748_1_2866264_2867790.
- H2O + NAD + L-Lactaldehyde -> 2 H+ + NADH + L-Lactate in the cytosol. (S)-lactaldehyde:NAD+ oxidoreductase (EC 1.2.1.21), encoded by NC_019748_1_2866264_2867790.
- NAD + L-Rhamnofuranose <-> H+ + NADH + L-Rhamno-1,4-lactone in the cytosol. L-Rhamnofuranose:NAD+ 1-oxidoreductase (EC 1.1.1.173), no gene assigned.
- H2O + L-Rhamno-1,4-lactone <-> H+ + L-Rhamnonate in the cytosol. L-rhamno-1,4-lactone lactonohydrolase (EC 3.1.1.65), no gene assigned.
- L-Rhamnonate -> H2O + 2-Dehydro-3-deoxy-L-rhamnonate in the cytosol. L-Rhamnonate hydro-lyase (EC 4.2.1.90), no gene assigned.
- NAD + L-Fucose <-> H+ + NADH + L-Fucono-1,5-lactone in the cytosol. L-fucose:NAD+ 1-oxidoreductase (EC 1.1.1.173), no gene assigned.
- H2O + L-Fucono-1,5-lactone -> H+ + L-Fuconate in the cytosol. L-fuconolactone hydrolase (EC 3.1.1.65), no gene assigned.